One subsystem of blankName (saracardoso/Metabolic_Models), a genome-scale metabolic model of Homo sapiens: 4034 reactions and 586 genes (part 1 of 21).

1. MAR07294
   glucosyl-(alpha-D-mannosyl)6-beta-D-mannosyl-diacetylchitobiosyl-L-asparagine (protein) [endoplasmic reticulum] -> glucosyl-(alpha-D-mannosyl)6-beta-D-mannosyl-diacetylchitobiosyl-L-asparagine (protein) [Golgi apparatus]

2. MAR07295
   (alpha-D-Glucosyl)3-(alpha-D-mannosyl)8-beta-D-mannosyl-diacetylchitobiosyl-L-asparagine (protein) [endoplasmic reticulum] -> (alpha-D-Glucosyl)3-(alpha-D-mannosyl)8-beta-D-mannosyl-diacetylchitobiosyl-L-asparagine (protein) [Golgi apparatus] Closed in the default model.

3. MAR07296
   (alpha-D-Glucosyl)2-(alpha-D-mannosyl)8-beta-D-mannosyl-diacetylchitobiosyl-L-asparagine (protein) [endoplasmic reticulum] -> (alpha-D-Glucosyl)2-(alpha-D-mannosyl)8-beta-D-mannosyl-diacetylchitobiosyl-L-asparagine (protein) [Golgi apparatus] Closed in the default model.

4. MAR07297
   (alpha-D-Glucosyl)-(alpha-D-mannosyl)8-beta-D-mannosyl-diacetylchitobiosyl-L-asparagine (protein) [endoplasmic reticulum] -> (alpha-D-Glucosyl)-(alpha-D-mannosyl)8-beta-D-mannosyl-diacetylchitobiosyl-L-asparagine (protein) [Golgi apparatus] Closed in the default model.

5. MAR07298
   glucosyl-(alpha-D-mannosyl)7-beta-D-mannosyl-diacetylchitobiosyl-L-asparagine, isoform B (protein) [endoplasmic reticulum] -> glucosyl-(alpha-D-mannosyl)7-beta-D-mannosyl-diacetylchitobiosyl-L-asparagine, isoform B (protein) [Golgi apparatus] Closed in the default model.

6. MAR07299
   glucosyl-(alpha-D-mannosyl)7-beta-D-mannosyl-diacetylchitobiosyl-L-asparagine, isoform C (protein) [endoplasmic reticulum] -> glucosyl-(alpha-D-mannosyl)7-beta-D-mannosyl-diacetylchitobiosyl-L-asparagine, isoform C (protein) [Golgi apparatus] Closed in the default model.

7. MAR07300
   (alpha-D-mannosyl)7-beta-D-mannosyl-diacetylchitobiosyl-L-asparagine, isoform B (protein) [endoplasmic reticulum] -> (alpha-D-mannosyl)7-beta-D-mannosyl-diacetylchitobiosyl-L-asparagine, isoform B (protein) [Golgi apparatus] Closed in the default model.

8. MAR02514
   (4Z,7Z,10Z,13Z,16Z,19Z)-docosahexaenoyl-CoA [cytosol] <-> (4Z,7Z,10Z,13Z,16Z,19Z)-docosahexaenoyl-CoA [peroxisome]

9. MAR02412
   (4Z,7Z,10Z,13Z,16Z)-docosapentaenoyl-CoA [cytosol] <-> (4Z,7Z,10Z,13Z,16Z)-docosapentaenoyl-CoA [peroxisome]

10. MAR03106
   acetyl-CoA [cytosol] <-> acetyl-CoA [peroxisome]

11. MAR03481
   phytanoyl-CoA [cytosol] <-> phytanoyl-CoA [peroxisome]
   Genes: SCP2

12. MAR03517
   4(R),8-dimethyl-nonanoyl-CoA [cytosol] <-> 4(R),8-dimethyl-nonanoyl-CoA [peroxisome]

13. MAR01619, EC 6.2.1.7
   3alpha,7alpha,12alpha-trihydroxy-5beta-cholestanate [cytosol] -> 3alpha,7alpha,12alpha-trihydroxy-5beta-cholestanate [endoplasmic reticulum]
   Genes: SLC27A5 or SLC27A2
   Evidence: PMID 12543708 Closed in the default model.

14. MAR01620, EC 6.2.1.7
   3alpha,7alpha,12alpha-trihydroxy-5beta-cholestanate [cytosol] <-> 3alpha,7alpha,12alpha-trihydroxy-5beta-cholestanate [mitochondria]
   Genes: SLC27A5 or SLC27A2
   Evidence: PMID 12543708

15. Lipid, Flip-Flop Intracellular Transport, EC 2.3.1.21
   3alpha,7alpha,12alpha-trihydroxy-5beta-cholestanate [mitochondria] -> 3alpha,7alpha,12alpha-trihydroxy-5beta-cholestanate [peroxisome]
   Evidence: PMID 12840657 Closed in the default model.

16. MAR01622
   3alpha,7alpha,12alpha-trihydroxy-5beta-cholestanate [cytosol] + ATP [cytosol] + H2O [cytosol] -> 3alpha,7alpha,12alpha-trihydroxy-5beta-cholestanate [peroxisome] + ADP [cytosol] + H+ [cytosol] + Pi [cytosol]
   Genes: ABCD3
   Evidence: PMID 17173541 Closed in the default model.

17. MAR01623
   3alpha,7alpha,12alpha-trihydroxy-5beta-cholestanate [cytosol] -> 3alpha,7alpha,12alpha-trihydroxy-5beta-cholestanate [peroxisome] Closed in the default model.

18. MAR01629, EC 1.14.13.95
   25(R)THCA-CoA [cytosol] <-> 25(R)THCA-CoA [peroxisome]
   Genes: CYP8B1
   Evidence: PMID 12543708

19. MAR01630, EC 1.14.13.95
   25(R)THCA-CoA [cytosol] <-> 25(R)THCA-CoA [mitochondria]
   Genes: CYP8B1
   Evidence: PMID 12543708

20. MAR01631, EC 1.14.13.95
   25(R)THCA-CoA [cytosol] -> 25(R)THCA-CoA [endoplasmic reticulum]
   Genes: CYP8B1
   Evidence: PMID 12543708 Closed in the default model.

21. Postulated Transport Reaction
   25(R)THCA-CoA [endoplasmic reticulum] + ATP [endoplasmic reticulum] + H2O [endoplasmic reticulum] -> 25(R)THCA-CoA [peroxisome] + ADP [endoplasmic reticulum] + H+ [endoplasmic reticulum] + Pi [endoplasmic reticulum]
   Evidence: PMID 12543708, 17034878 Closed in the default model.

22. MAR01665, EC 6.2.1.7
   cholate [peroxisome] -> cholate [cytosol]
   Genes: SLC27A5 or SLC27A2
   Evidence: PMID 12543708

23. MAR01850
   cholate [cytosol] <-> cholate [endoplasmic reticulum]
   Evidence: PMID 15975683

24. MAR08658
   ATP [cytosol] + cholate [cytosol] + H2O [cytosol] -> ADP [cytosol] + cholate [extracellular] + H+ [cytosol] + Pi [cytosol]
   Genes: ABCB11 or ABCC3 Closed in the default model.

25. MAR08659
   cholate [extracellular] + HCO3- [cytosol] -> cholate [cytosol] + HCO3- [extracellular]
   Genes: SLCO1A2 or SLCO1B3 or SLCO1B1 Closed in the default model.

26. MAR06060
   GSH [cytosol] + HCO3- [cytosol] + lithocholate [extracellular] <-> GSH [extracellular] + HCO3- [extracellular] + lithocholate [cytosol]
   Genes: SLCO1A2 and SLCO1B3
   Evidence: PMID 11076394, 11076396, 14579113

27. MAR06061
   GSH [cytosol] + HCO3- [cytosol] + taurolithocholate [extracellular] <-> GSH [extracellular] + HCO3- [extracellular] + taurolithocholate [cytosol]
   Genes: SLCO1A2 and SLCO1B3
   Evidence: PMID 11076394, 11076396, 14579113

28. MAR06062
   glycolithocholate [extracellular] + GSH [cytosol] + HCO3- [cytosol] <-> glycolithocholate [cytosol] + GSH [extracellular] + HCO3- [extracellular]
   Genes: SLCO1A2 and SLCO1B3
   Evidence: PMID 11076394, 11076396, 14579113

29. MAR06075
   glycolithocholate [extracellular] + HCO3- [cytosol] + S-glutathionyl-2-4-dinitrobenzene [cytosol] <-> glycolithocholate [cytosol] + HCO3- [extracellular] + S-glutathionyl-2-4-dinitrobenzene [extracellular]
   Genes: SLCO1A2 and SLCO1B3
   Evidence: PMID 11076394, 11076396, 14579113

30. MAR06063
   GSH [cytosol] + HCO3- [cytosol] + ursodeoxycholate [extracellular] <-> GSH [extracellular] + HCO3- [extracellular] + ursodeoxycholate [cytosol]
   Genes: SLCO1A2 and SLCO1B3
   Evidence: PMID 11076394, 11076396, 14579113

31. MAR06064
   GSH [cytosol] + HCO3- [cytosol] + tauroursodeoxycholate [extracellular] <-> GSH [extracellular] + HCO3- [extracellular] + tauroursodeoxycholate [cytosol]
   Genes: SLCO1A2 and SLCO1B3
   Evidence: PMID 11076394, 11076396, 14579113

32. MAR06065
   glycoursodeoxycholate [extracellular] + GSH [cytosol] + HCO3- [cytosol] <-> glycoursodeoxycholate [cytosol] + GSH [extracellular] + HCO3- [extracellular]
   Genes: SLCO1A2 and SLCO1B3
   Evidence: PMID 11076394, 11076396, 14579113

33. MAR06095
   bilirubin [extracellular] + GSH [cytosol] + HCO3- [cytosol] <-> bilirubin [cytosol] + GSH [extracellular] + HCO3- [extracellular]
   Genes: SLCO1A2 and SLCO1B3
   Evidence: PMID 11076394, 11076396, 14579113

34. MAR04765
   bilirubin [cytosol] -> bilirubin [endoplasmic reticulum]
   Evidence: PMID 12883891, 12856180, 11023036, 1554704, 18021224, 4553030, 793184, 8725559, 8781017, 12739169 Closed in the default model.

35. MAR05004
   bilirubin [cytosol] + Na+ [cytosol] -> bilirubin [endoplasmic reticulum] + Na+ [endoplasmic reticulum]
   Genes: CP
   Evidence: PMID 11023036, 1554704, 18021224, 4553030, 8725559 Closed in the default model.

36. MAR06097
   GSH [cytosol] + HCO3- [cytosol] + thyroxine [extracellular] <-> GSH [extracellular] + HCO3- [extracellular] + thyroxine [cytosol]
   Genes: SLCO1A2 and SLCO1B3
   Evidence: PMID 11076394, 11076396, 14579113

37. MAR06103
   GSH [cytosol] + HCO3- [cytosol] + leukotriene C4 [extracellular] <-> GSH [extracellular] + HCO3- [extracellular] + leukotriene C4 [cytosol]
   Genes: SLCO1B1
   Evidence: PMID 11076394, 11076396, 14579113

38. MAR06105
   GSH [cytosol] + HCO3- [cytosol] + thromboxane B2 [extracellular] <-> GSH [extracellular] + HCO3- [extracellular] + thromboxane B2 [cytosol]
   Genes: SLCO1B1
   Evidence: PMID 11076394, 11076396, 14579113

39. MAR06219
   GSH [cytosol] + HCO3- [cytosol] + LTD4 [extracellular] <-> GSH [extracellular] + HCO3- [extracellular] + LTD4 [cytosol]
   Genes: SLCO2A1
   Evidence: PMID 11076394, 11076396, 14579113

40. MAR06220
   20-hydroxy-arachidonate [cytosol] + GSH [extracellular] + HCO3- [extracellular] -> 20-hydroxy-arachidonate [extracellular] + GSH [cytosol] + HCO3- [cytosol]
   Genes: SLCO2A1
   Evidence: PMID 11076394, 11076396, 14579113 Closed in the default model.

41. MAR08771
   ATP [cytosol] + GSH [cytosol] + H2O [cytosol] -> ADP [cytosol] + GSH [mitochondria] + H+ [cytosol] + Pi [cytosol] Closed in the default model.

42. MAR06391
   AKG [cytosol] + GSH [mitochondria] <-> AKG [mitochondria] + GSH [cytosol]
   Genes: SLC25A11
   Evidence: PMID 15845418

43. MAR08022
   AKG [cytosol] + L-2-aminoadipate [mitochondria] <-> AKG [mitochondria] + L-2-aminoadipate [cytosol]
   Genes: SLC25A21

44. MAR04237
   2-oxoadipate [cytosol] + AKG [mitochondria] -> 2-oxoadipate [mitochondria] + AKG [cytosol]
   Genes: SLC25A21
   Evidence: PMID 14598172 Closed in the default model.

45. MAR06014
   AKG [cytosol] + pyruvate [extracellular] -> AKG [extracellular] + pyruvate [cytosol]
   Genes: SLC16A8 or SLC16A6 or SLC16A7 or SLC16A3 or SLC16A1 or SLC16A4 or SLC16A5
   Evidence: PMID 12739169 Closed in the default model.

46. MAR04933
   AKG [extracellular] + Na+ [extracellular] -> AKG [cytosol] + Na+ [cytosol]
   Genes: SLC25A19
   Evidence: PMID 11287335, 11327718

47. MAR06022
   acetate [extracellular] + AKG [cytosol] -> acetate [cytosol] + AKG [extracellular]
   Genes: SLC16A8 or SLC16A6 or SLC16A7 or SLC16A3 or SLC16A1 or SLC16A4 or SLC16A5
   Evidence: PMID 12739169 Closed in the default model.

48. MAR06001
   acetate [cytosol] + acetoacetate [extracellular] -> acetate [extracellular] + acetoacetate [cytosol]
   Genes: SLC16A8 or SLC16A6 or SLC16A7 or SLC16A3 or SLC16A1 or SLC16A4 or SLC16A5
   Evidence: PMID 12739169 Closed in the default model.

49. MAR04934
   acetate [extracellular] + Na+ [extracellular] -> acetate [cytosol] + Na+ [cytosol]
   Evidence: PMID 12107270, 12739169, 12829793, 17245649, 18375207, 8476015, 8557697, 9786900 Closed in the default model.

50. MAR06015
   acetate [cytosol] + pyruvate [extracellular] -> acetate [extracellular] + pyruvate [cytosol]
   Genes: SLC16A8 or SLC16A6 or SLC16A7 or SLC16A3 or SLC16A1 or SLC16A4 or SLC16A5
   Evidence: PMID 12739169 Closed in the default model.

51. MAR04935
   acetate [extracellular] + H+ [extracellular] -> acetate [cytosol] + H+ [cytosol]
   Genes: SLC16A8 or SLC16A6 or SLC16A7 or SLC16A3 or SLC16A1 or SLC16A4 or SLC16A5
   Evidence: PMID 12107270, 12739169, 12829793, 17173541, 17245649, 18305372, 18375207, 8476015, 8557697, 9651205, 9786900 Closed in the default model.

52. MAR06031
   acetate [cytosol] + formate [extracellular] -> acetate [extracellular] + formate [cytosol]
   Genes: SLC16A8 or SLC16A6 or SLC16A7 or SLC16A3 or SLC16A1 or SLC16A4 or SLC16A5
   Evidence: PMID 12739169 Closed in the default model.

53. MAR06008
   2-hydroxybutyrate [cytosol] + acetate [extracellular] -> 2-hydroxybutyrate [extracellular] + acetate [cytosol]
   Genes: SLC16A8 or SLC16A6 or SLC16A7 or SLC16A3 or SLC16A1 or SLC16A4 or SLC16A5
   Evidence: PMID 12739169 Closed in the default model.

54. MAR06030
   2-hydroxybutyrate [cytosol] + AKG [extracellular] <-> 2-hydroxybutyrate [extracellular] + AKG [cytosol]
   Genes: SLC16A8 or SLC16A6 or SLC16A7 or SLC16A3 or SLC16A1 or SLC16A4 or SLC16A5
   Evidence: PMID 12739169

55. MAR06054
   (R)-3-hydroxybutanoate [cytosol] + 2-hydroxybutyrate [extracellular] -> (R)-3-hydroxybutanoate [extracellular] + 2-hydroxybutyrate [cytosol]
   Genes: SLC16A8 or SLC16A6 or SLC16A7 or SLC16A3 or SLC16A1 or SLC16A4 or SLC16A5
   Evidence: PMID 12739169 Closed in the default model.

56. MAR05018
   (R)-3-hydroxybutanoate [extracellular] + H+ [extracellular] -> (R)-3-hydroxybutanoate [cytosol] + H+ [cytosol]
   Genes: SLC16A8 or SLC16A6 or SLC16A7 or SLC16A3 or SLC16A1 or SLC16A4 or SLC16A5
   Evidence: PMID 12739169, 18305372 Closed in the default model.

57. MAR06021
   (R)-3-hydroxybutanoate [cytosol] + pyruvate [extracellular] -> (R)-3-hydroxybutanoate [extracellular] + pyruvate [cytosol]
   Genes: SLC16A8 or SLC16A6 or SLC16A7 or SLC16A3 or SLC16A1 or SLC16A4 or SLC16A5
   Evidence: PMID 12739169 Closed in the default model.

58. MAR06029
   (R)-3-hydroxybutanoate [cytosol] + AKG [extracellular] <-> (R)-3-hydroxybutanoate [extracellular] + AKG [cytosol]
   Genes: SLC16A8 or SLC16A6 or SLC16A7 or SLC16A3 or SLC16A1 or SLC16A4 or SLC16A5
   Evidence: PMID 12739169

59. MAR06023
   AKG [cytosol] + formate [extracellular] -> AKG [extracellular] + formate [cytosol]
   Genes: SLC16A8 or SLC16A6 or SLC16A7 or SLC16A3 or SLC16A1 or SLC16A4 or SLC16A5
   Evidence: PMID 12739169 Closed in the default model.

60. MAR05992
   AKG [extracellular] + 3 Na+ [extracellular] -> AKG [cytosol] + 3 Na+ [cytosol]
   Genes: SLC13A3
   Evidence: PMID 12739168, 12915942 Closed in the default model.

61. MAR06024
   AKG [cytosol] + propanoate [extracellular] <-> AKG [extracellular] + propanoate [cytosol]
   Genes: SLC16A8 or SLC16A6 or SLC16A7 or SLC16A3 or SLC16A1 or SLC16A4 or SLC16A5
   Evidence: PMID 12739169

62. Transport of Kynurenic Acid
   AKG [cytosol] + 4-hydroxy-2-quinolinecarboxylic acid [extracellular] <-> 4-hydroxy-2-quinolinecarboxylic acid [cytosol] + AKG [extracellular]
   Genes: SLC22A8 or SLC22A6

63. Transport of 2-Oxoadipate by Alpha-Ketoglutarate Antiport, EC 3.1.1.4
   2-oxoadipate [cytosol] + AKG [extracellular] -> AKG [cytosol] + 2-oxoadipate [extracellular] Closed in the default model.

64. MAR06025
   acetoacetate [extracellular] + AKG [cytosol] -> acetoacetate [cytosol] + AKG [extracellular]
   Genes: SLC16A8 or SLC16A6 or SLC16A7 or SLC16A3 or SLC16A1 or SLC16A4 or SLC16A5
   Evidence: PMID 12739169 Closed in the default model.

65. MAR06000
   acetoacetate [cytosol] + pyruvate [extracellular] <-> acetoacetate [extracellular] + pyruvate [cytosol]
   Genes: SLC16A8 or SLC16A6 or SLC16A7 or SLC16A3 or SLC16A1 or SLC16A4 or SLC16A5
   Evidence: PMID 12739169

66. MAR04976
   acetoacetate [extracellular] + H+ [extracellular] -> acetoacetate [cytosol] + H+ [cytosol]
   Genes: SLC16A8 or SLC16A6 or SLC16A7 or SLC16A3 or SLC16A1 or SLC16A4 or SLC16A5
   Evidence: PMID 12107270, 12739169, 12829793, 17173541, 17245649, 18305372, 18375207, 8476015, 8557697, 9786900 Closed in the default model.

67. MAR06002
   acetoacetate [cytosol] + formate [extracellular] -> acetoacetate [extracellular] + formate [cytosol]
   Genes: SLC16A8 or SLC16A6 or SLC16A7 or SLC16A3 or SLC16A1 or SLC16A4 or SLC16A5
   Evidence: PMID 12739169 Closed in the default model.

68. MAR06004
   acetoacetate [extracellular] + L-lactate [cytosol] -> acetoacetate [cytosol] + L-lactate [extracellular]
   Genes: SLC16A8 or SLC16A6 or SLC16A7 or SLC16A3 or SLC16A1 or SLC16A4 or SLC16A5
   Evidence: PMID 12739169 Closed in the default model.

69. MAR06003
   acetoacetate [cytosol] + propanoate [extracellular] -> acetoacetate [extracellular] + propanoate [cytosol]
   Genes: SLC16A8 or SLC16A6 or SLC16A7 or SLC16A3 or SLC16A1 or SLC16A4 or SLC16A5
   Evidence: PMID 12739169 Closed in the default model.

70. MAR06006
   2-hydroxybutyrate [cytosol] + acetoacetate [extracellular] -> 2-hydroxybutyrate [extracellular] + acetoacetate [cytosol]
   Genes: SLC16A8 or SLC16A6 or SLC16A7 or SLC16A3 or SLC16A1 or SLC16A4 or SLC16A5
   Evidence: PMID 12739169 Closed in the default model.

71. MAR08075
   2-hydroxybutyrate [extracellular] + H+ [extracellular] -> 2-hydroxybutyrate [cytosol] + H+ [cytosol]
   Genes: SLC16A7 or SLC16A3 or SLC16A1 Closed in the default model.

72. MAR06007
   2-hydroxybutyrate [cytosol] + pyruvate [extracellular] -> 2-hydroxybutyrate [extracellular] + pyruvate [cytosol]
   Genes: SLC16A8 or SLC16A6 or SLC16A7 or SLC16A3 or SLC16A1 or SLC16A4 or SLC16A5
   Evidence: PMID 12739169 Closed in the default model.

73. MAR06016
   formate [cytosol] + pyruvate [extracellular] <-> formate [extracellular] + pyruvate [cytosol]
   Genes: SLC16A8 or SLC16A6 or SLC16A7 or SLC16A3 or SLC16A1 or SLC16A4 or SLC16A5
   Evidence: PMID 12739169

74. MAR06009
   2-hydroxybutyrate [cytosol] + formate [extracellular] -> 2-hydroxybutyrate [extracellular] + formate [cytosol]
   Genes: SLC16A8 or SLC16A6 or SLC16A7 or SLC16A3 or SLC16A1 or SLC16A4 or SLC16A5
   Evidence: PMID 12739169 Closed in the default model.

75. MAR06037
   formate [cytosol] + propanoate [extracellular] -> formate [extracellular] + propanoate [cytosol]
   Genes: SLC16A8 or SLC16A6 or SLC16A7 or SLC16A3 or SLC16A1 or SLC16A4 or SLC16A5
   Evidence: PMID 12739169 Closed in the default model.

76. MAR06038
   formate [extracellular] + L-lactate [cytosol] -> formate [cytosol] + L-lactate [extracellular]
   Genes: SLC16A8 or SLC16A6 or SLC16A7 or SLC16A3 or SLC16A1 or SLC16A4 or SLC16A5
   Evidence: PMID 12739169 Closed in the default model.

77. MAR06040
   formate [cytosol] + retinoate [extracellular] -> formate [extracellular] + retinoate [cytosol]
   Genes: SLC16A8 or SLC16A6 or SLC16A7 or SLC16A3 or SLC16A1 or SLC16A4 or SLC16A5
   Evidence: PMID 12739169 Closed in the default model.

78. MAR06039
   butyrate [cytosol] + formate [extracellular] -> butyrate [extracellular] + formate [cytosol]
   Genes: SLC16A8 or SLC16A6 or SLC16A7 or SLC16A3 or SLC16A1 or SLC16A4 or SLC16A5
   Evidence: PMID 12739169 Closed in the default model.

79. MAR00155
   butyrate [extracellular] -> butyrate [cytosol]
   Genes: SLC27A6 or FABP3 or SLC27A1 or CD36 or SLC27A3 or FABP2 or FABP1 or FABP7 or FABP5 or SLC27A4 or FABP6 or FABP4 or FABP12 or FABP9 Closed in the default model.

80. MAR06019
   butyrate [cytosol] + pyruvate [extracellular] <-> butyrate [extracellular] + pyruvate [cytosol]
   Genes: SLC16A8 or SLC16A6 or SLC16A7 or SLC16A3 or SLC16A1 or SLC16A4 or SLC16A5
   Evidence: PMID 12739169

81. MAR06012
   2-hydroxybutyrate [cytosol] + butyrate [extracellular] -> 2-hydroxybutyrate [extracellular] + butyrate [cytosol]
   Genes: SLC16A8 or SLC16A6 or SLC16A7 or SLC16A3 or SLC16A1 or SLC16A4 or SLC16A5
   Evidence: PMID 12739169 Closed in the default model.

82. MAR06043
   butyrate [cytosol] + propanoate [extracellular] -> butyrate [extracellular] + propanoate [cytosol]
   Genes: SLC16A8 or SLC16A6 or SLC16A7 or SLC16A3 or SLC16A1 or SLC16A4 or SLC16A5
   Evidence: PMID 12739169 Closed in the default model.

83. MAR06027
   AKG [cytosol] + butyrate [extracellular] -> AKG [extracellular] + butyrate [cytosol]
   Genes: SLC16A8 or SLC16A6 or SLC16A7 or SLC16A3 or SLC16A1 or SLC16A4 or SLC16A5
   Evidence: PMID 12739169 Closed in the default model.

84. Transport of Homovanillate by Oat3
   AKG [extracellular] + homovanillate [cytosol] <-> AKG [cytosol] + homovanillate [extracellular]
   Genes: SLC22A8
   Evidence: PMID 11967025, 12679720, 21865262

85. MAR06026
   AKG [cytosol] + L-lactate [extracellular] -> AKG [extracellular] + L-lactate [cytosol]
   Genes: SLC16A8 or SLC16A6 or SLC16A7 or SLC16A3 or SLC16A1 or SLC16A4 or SLC16A5
   Evidence: PMID 12739169 Closed in the default model.

86. Transport of 3-Hydroxy-Glutarate, Extracellular, Antiport
   AKG [extracellular] + 3-Hydroxy-Glutarate [cytosol] <-> AKG [cytosol] + 3-Hydroxy-Glutarate [extracellular]
   Genes: SLC22A8

87. MAR06028
   AKG [cytosol] + retinoate [extracellular] -> AKG [extracellular] + retinoate [cytosol]
   Genes: SLC16A8 or SLC16A6 or SLC16A7 or SLC16A3 or SLC16A1 or SLC16A4 or SLC16A5
   Evidence: PMID 12739169 Closed in the default model.

88. Transport of 2-Hydroxy-Glutarate, Extracellular, Antiport
   AKG [extracellular] + 2-Hydroxy-Glutarate [cytosol] -> AKG [cytosol] + 2-Hydroxy-Glutarate [extracellular]
   Genes: SLC22A8 Closed in the default model.

89. MAR09623
   AKG [cytosol] + dehydroepiandrosterone sulfate [extracellular] -> AKG [extracellular] + dehydroepiandrosterone sulfate [cytosol]
   Genes: SLC22A7 or SLC22A11 Closed in the default model.

90. Transport of Glutarate, Extracellular, Antiport
   AKG [extracellular] + Glutarate [cytosol] -> AKG [cytosol] + Glutarate [extracellular]
   Genes: SLC22A8 Closed in the default model.

91. MAR09624
   AKG [cytosol] + estrone 3-sulfate [extracellular] -> AKG [extracellular] + estrone 3-sulfate [cytosol]
   Genes: SLC22A7 or SLC22A11 Closed in the default model.

92. Transport by Oat1/Oat3 into Extracellular Space
   AKG [cytosol] + 5-hydroxytryptophol [extracellular] <-> 5-hydroxytryptophol [cytosol] + AKG [extracellular]
   Genes: SLC22A8 or SLC22A6
   Evidence: PMID 14737013

93. MAR07944
   estrone 3-sulfate [cytosol] -> estrone 3-sulfate [endoplasmic reticulum] Closed in the default model.

94. Estrone-Sulphate Transport by ABCa11
   ATP [cytosol] + estrone 3-sulfate [cytosol] + H2O [cytosol] -> ADP [cytosol] + estrone 3-sulfate [extracellular] + H+ [cytosol] + Pi [cytosol]
   Genes: ABCC11 Closed in the default model.

95. MAR06129
   estrone 3-sulfate [extracellular] + HCO3- [cytosol] -> estrone 3-sulfate [cytosol] + HCO3- [extracellular]
   Genes: SLCO1A2 or SLCO4A1 or SLCO1B3 or SLCO1B1 or SLCO2B1 or SLCO1C1 or SLCO3A1 Closed in the default model.

96. MAR06087
   HCO3- [cytosol] + S-glutathionyl-2-4-dinitrobenzene [cytosol] + sulfoglycolithocholate [extracellular] <-> HCO3- [extracellular] + S-glutathionyl-2-4-dinitrobenzene [extracellular] + sulfoglycolithocholate [cytosol]
   Genes: SLCO1A2 and SLCO1B3
   Evidence: PMID 11076394, 11076396, 14579113

97. MAR06093
   HCO3- [cytosol] + S-glutathionyl-2-4-dinitrobenzene [cytosol] + sulfochenodeoxycholate [extracellular] <-> HCO3- [extracellular] + S-glutathionyl-2-4-dinitrobenzene [extracellular] + sulfochenodeoxycholate [cytosol]
   Genes: SLCO1A2 and SLCO1B3
   Evidence: PMID 11076394, 11076396, 14579113

98. MAR06133
   dehydroepiandrosterone sulfate [extracellular] + glutathionyl-leukotriene C4 [cytosol] + HCO3- [cytosol] <-> dehydroepiandrosterone sulfate [cytosol] + glutathionyl-leukotriene C4 [extracellular] + HCO3- [extracellular]
   Genes: SLCO1B1
   Evidence: PMID 14579113, 11076396

99. MAR07951
   dehydroepiandrosterone sulfate [cytosol] -> dehydroepiandrosterone sulfate [endoplasmic reticulum] Closed in the default model.

100. Dhea Transport by ABCa11
   ATP [cytosol] + dehydroepiandrosterone sulfate [cytosol] + H2O [cytosol] -> ADP [cytosol] + dehydroepiandrosterone sulfate [extracellular] + H+ [cytosol] + Pi [cytosol]
   Genes: ABCC11 Closed in the default model.

101. MAR06134
   dehydroepiandrosterone sulfate [extracellular] + HCO3- [cytosol] + S-glutathionyl-2-4-dinitrobenzene [cytosol] -> dehydroepiandrosterone sulfate [cytosol] + HCO3- [extracellular] + S-glutathionyl-2-4-dinitrobenzene [extracellular]
   Genes: SLCO1B1
   Evidence: PMID 14579113, 11076396 Closed in the default model.

102. MAR06142
   20-hydroxy-arachidonate [cytosol] + glutathionyl-leukotriene C4 [extracellular] + HCO3- [extracellular] -> 20-hydroxy-arachidonate [extracellular] + glutathionyl-leukotriene C4 [cytosol] + HCO3- [cytosol]
   Genes: SLCO1B1
   Evidence: PMID 14579113, 11076396 Closed in the default model.

103. MAR01898
   glutathionyl-leukotriene C4 [cytosol] + HCO3- [cytosol] + noradrenaline [extracellular] -> glutathionyl-leukotriene C4 [extracellular] + HCO3- [extracellular] + noradrenaline [cytosol]
   Genes: SLC7A9 or SLCO1A2 or SLCO1B3
   Evidence: PMID 14579113 Closed in the default model.

104. MAR06199
   glutathionyl-leukotriene C4 [cytosol] + HCO3- [cytosol] + prostaglandin F2alpha [extracellular] <-> glutathionyl-leukotriene C4 [extracellular] + HCO3- [extracellular] + prostaglandin F2alpha [cytosol]
   Genes: SLCO1B1
   Evidence: PMID 14579113, 11076396

105. MAR06143
   20-hydroxy-arachidonate [cytosol] + HCO3- [extracellular] + S-glutathionyl-2-4-dinitrobenzene [extracellular] -> 20-hydroxy-arachidonate [extracellular] + HCO3- [cytosol] + S-glutathionyl-2-4-dinitrobenzene [cytosol]
   Genes: SLCO1B1
   Evidence: PMID 14579113, 11076396 Closed in the default model.

106. MAR01878
   HCO3- [cytosol] + taurocholate [extracellular] -> HCO3- [extracellular] + taurocholate [cytosol]
   Genes: SLCO1A2 or SLCO4A1 or SLCO1B3 or SLCO1B1 Closed in the default model.

107. MAR06144
   20-hydroxy-arachidonate [cytosol] + HCO3- [extracellular] + S-glutathionyl-ethacrynic acid [extracellular] -> 20-hydroxy-arachidonate [extracellular] + HCO3- [cytosol] + S-glutathionyl-ethacrynic acid [cytosol]
   Genes: SLCO1B1
   Evidence: PMID 14579113, 11076396 Closed in the default model.

108. MAR01899
   HCO3- [cytosol] + noradrenaline [extracellular] + S-glutathionyl-2-4-dinitrobenzene [cytosol] -> HCO3- [extracellular] + noradrenaline [cytosol] + S-glutathionyl-2-4-dinitrobenzene [extracellular]
   Genes: SLC7A9 or SLCO1A2 or SLCO1B3
   Evidence: PMID 14579113 Closed in the default model.

109. MAR06223
   GSH [cytosol] + HCO3- [cytosol] + leukotriene F4 [extracellular] <-> GSH [extracellular] + HCO3- [extracellular] + leukotriene F4 [cytosol]
   Genes: SLCO2A1
   Evidence: PMID 11076394, 11076396, 14579113

110. MAR06227
   GSH [cytosol] + HCO3- [cytosol] + prostaglandin B2 [extracellular] <-> GSH [extracellular] + HCO3- [extracellular] + prostaglandin B2 [cytosol]
   Genes: SLCO2A1
   Evidence: PMID 11076394, 11076396, 14579113

111. MAR06235
   GSH [cytosol] + HCO3- [cytosol] + prostaglandin F1alpha [extracellular] <-> GSH [extracellular] + HCO3- [extracellular] + prostaglandin F1alpha [cytosol]
   Genes: SLCO2A1
   Evidence: PMID 11076394, 11076396, 14579113

112. Bicarbonate Transport (HCl/ (Hcl/NaHCO3 Exchange)
   chloride [cytosol] + H+ [cytosol] + HCO3- [extracellular] + Na+ [extracellular] <-> chloride [extracellular] + H+ [extracellular] + HCO3- [cytosol] + Na+ [cytosol]
   Genes: SLC4A8 or SLC4A10
   Evidence: PMID 14722772

113. MAR04956
   2 chloride [extracellular] + K+ [extracellular] + Na+ [extracellular] -> 2 chloride [cytosol] + K+ [cytosol] + Na+ [cytosol]
   Genes: SLC12A2 or SLC12A1
   Evidence: PMID 12739168, 8640224

114. MAR05990
   chloride [cytosol] + K+ [cytosol] -> chloride [extracellular] + K+ [extracellular]
   Genes: SLC12A7 or SLC12A4 or SLC12A5 or SLC12A6
   Evidence: PMID 12739168, 8663127 Closed in the default model.

115. MAR05454
   chloride [extracellular] + 2 Na+ [extracellular] + taurine [extracellular] -> chloride [cytosol] + 2 Na+ [cytosol] + taurine [cytosol]
   Genes: SLC6A6
   Evidence: PMID 12719981

116. Betaine Transport by Bgt
   betaine [extracellular] + chloride [extracellular] + Na+ [extracellular] <-> betaine [cytosol] + chloride [cytosol] + Na+ [cytosol]
   Genes: SLC6A12

117. MAR08890
   betaine [cytosol] -> betaine [mitochondria] Closed in the default model.

118. 2-Methylbutyrylglycine Transport, Extracellular
   chloride [cytosol] + 3 Na+ [cytosol] + 2-methylbutyrylglycine [cytosol] -> chloride [extracellular] + 3 Na+ [extracellular] + 2-methylbutyrylglycine [extracellular]
   Genes: SLC6A5
   Evidence: PMID 16899062, 2345678, 15817498, 12719981 Closed in the default model.

119. MAR05455
   chloride [extracellular] + glycine [extracellular] + 2 Na+ [extracellular] -> chloride [cytosol] + glycine [cytosol] + 2 Na+ [cytosol]
   Genes: SLC6A9 or SLC6A14
   Evidence: PMID 12719981 Closed in the default model.

120. 3-Methyl-Crotonyl-Glycine Transport, Extracellular
   chloride [cytosol] + 3 Na+ [cytosol] + 3-methylcrotonoylglycine [cytosol] -> chloride [extracellular] + 3 Na+ [extracellular] + 3-methylcrotonoylglycine [extracellular]
   Genes: SLC6A5
   Evidence: PMID 20649585, 12719981 Closed in the default model.

121. MAR05457
   chloride [extracellular] + glycine [extracellular] + 3 Na+ [extracellular] -> chloride [cytosol] + glycine [cytosol] + 3 Na+ [cytosol]
   Genes: SLC6A5 Closed in the default model.

122. Isovalerylglycine Transport, Extracellular
   chloride [cytosol] + 3 Na+ [cytosol] + isovalerylglycine [cytosol] <-> chloride [extracellular] + 3 Na+ [extracellular] + isovalerylglycine [extracellular]
   Genes: SLC6A5
   Evidence: PMID 20649585, 12719981

123. MAR06058
   chloride [extracellular] -> chloride [cytosol]
   Genes: SLC26A7 or SLC26A9
   Evidence: PMID 12811560 Closed in the default model.

124. CLCFTRtm
   chloride [cytosol] -> chloride [mitochondria] Closed in the default model.

125. Chloride Hydroxide Mitochondrial Transport
   hydroxide [cytosol] + chloride [mitochondria] -> chloride [cytosol] + hydroxide [mitochondria] Closed in the default model.

126. MAR08745
   hydroxide [cytosol] + thiamin-P [mitochondria] <-> hydroxide [mitochondria] + thiamin-P [cytosol]

127. MAR08747
   2 hydroxide [mitochondria] + thiamin-PP [cytosol] -> 2 hydroxide [cytosol] + thiamin-PP [mitochondria]

128. MAR06533
   2 chloride [extracellular] + hydroxide [cytosol] -> 2 chloride [cytosol] + hydroxide [extracellular]
   Genes: SLC26A6

129. MAR07682
   5-formyl-THF [cytosol] + hydroxide [extracellular] <-> 5-formyl-THF [extracellular] + hydroxide [cytosol]
   Genes: SLC19A1
   Evidence: PMID 9602167

130. 5-Formyltetrahydrofolate Transport via Anion Exchange
   5-formyl-THF [extracellular] + H2O [cytosol] <-> 5-formyl-THF [cytosol] + H2O [extracellular]
   Genes: SLC19A1
   Evidence: PMID 11375437, 14770311

131. MAR07683
   5-methyl-THF [cytosol] + hydroxide [extracellular] <-> 5-methyl-THF [extracellular] + hydroxide [cytosol]
   Genes: SLC19A1
   Evidence: PMID 9602167

132. 5-Methyltetrahydrofolate Transport via Anion Exchange
   5-methyl-THF [extracellular] + H2O [cytosol] <-> 5-methyl-THF [cytosol] + H2O [extracellular]
   Genes: SLC19A1
   Evidence: PMID 11375437, 14770311

133. MAR03916
   5-methyl-THF [cytosol] -> 5-methyl-THF [extracellular]
   Genes: FOLR1 or FOLR3 Closed in the default model.

134. MAR07684
   folate [cytosol] + hydroxide [extracellular] <-> folate [extracellular] + hydroxide [cytosol]
   Genes: SLC19A1
   Evidence: PMID 9602167

135. MAR05007
   folate [extracellular] -> folate [cytosol]
   Genes: FOLR1 or FOLR3 or FOLR2
   Evidence: PMID 14739191, 14977409, 14998787, 16109384, 16171773, 16750224 Closed in the default model.

136. MAR05006
   folate [cytosol] -> folate [mitochondria]
   Evidence: PMID 14739191, 14977409, 14998787, 16109384, 16171773, 16750224

137. Folate Transport via Anion Antiport, EC 3.1.3.11
   folate [extracellular] + H2O [cytosol] <-> folate [cytosol] + H2O [extracellular]
   Genes: SLC19A1
   Evidence: PMID 11375437, 14770311

138. Folate Transport by ABCa11
   ATP [cytosol] + folate [cytosol] + H2O [cytosol] -> ADP [cytosol] + folate [extracellular] + H+ [cytosol] + Pi [cytosol]
   Genes: ABCB4 or ABCC2 or ABCC1 or ABCC5 or ABCG2 or ABCC11 or ABCC4 Closed in the default model.

139. Transport of Folate
   folate [extracellular] + H+ [extracellular] -> folate [cytosol] + H+ [cytosol]
   Genes: SLC46A1
   Evidence: PMID 19762432 Closed in the default model.

140. Folate Transport by Oat1
   AKG [cytosol] + folate [extracellular] + Na+ [extracellular] -> AKG [extracellular] + folate [cytosol] + Na+ [cytosol]
   Genes: SLC22A6 Closed in the default model.

141. Folate Transport by Oats
   folate [extracellular] + sulfate [cytosol] -> folate [cytosol] + sulfate [extracellular]
   Genes: SLC22A7 or SLC22A8 or SLC22A11 Closed in the default model.

142. MAR01914
   HCO3- [cytosol] + sulfate [extracellular] -> HCO3- [extracellular] + sulfate [cytosol]
   Genes: SLC26A3 or SLC26A8 or SLC26A1 or SLC26A7 or SLC26A2 or SLC26A9 or SLC26A11
   Evidence: PMID 12759755 Closed in the default model.

143. Transport of Phosphoenolpyruvate, EC 1.5.1.2
   HCO3- [extracellular] + PEP [cytosol] <-> HCO3- [cytosol] + PEP [extracellular]

144. MAR01900
   HCO3- [cytosol] + noradrenaline [extracellular] + S-glutathionyl-ethacrynic acid [cytosol] -> HCO3- [extracellular] + noradrenaline [cytosol] + S-glutathionyl-ethacrynic acid [extracellular]
   Genes: SLC7A9 or SLCO1A2 or SLCO1B3
   Evidence: PMID 14579113 Closed in the default model.

145. Transport of Deoxycholate, Antiport with Bicarbonate
   3alpha,12alpha-dihydroxy-5beta-cholanate [cytosol] + HCO3- [extracellular] <-> HCO3- [cytosol] + 3alpha,12alpha-dihydroxy-5beta-cholanate [extracellular]
   Evidence: PMID 9334206

146. MAR01901
   glutathionyl-leukotriene C4 [cytosol] + HCO3- [cytosol] + serotonin [extracellular] -> glutathionyl-leukotriene C4 [extracellular] + HCO3- [extracellular] + serotonin [cytosol]
   Genes: SLC7A9 or SLCO1A2 or SLCO1B3
   Evidence: PMID 14579113 Closed in the default model.

147. Transport of Taurodeoxycholate, Antiport with Bicarbonate
   HCO3- [extracellular] + taurodeoxycholate [cytosol] <-> HCO3- [cytosol] + taurodeoxycholate [extracellular]
   Evidence: PMID 9334206

148. MAR01902
   HCO3- [cytosol] + serotonin [extracellular] + S-glutathionyl-2-4-dinitrobenzene [cytosol] -> HCO3- [extracellular] + serotonin [cytosol] + S-glutathionyl-2-4-dinitrobenzene [extracellular]
   Genes: SLC7A9 or SLCO1A2 or SLCO1B3
   Evidence: PMID 14579113 Closed in the default model.

149. Transport of 5Beta-Cholestane-3Alpha, 7Alpha, 12Alpha, 24S, 25-Pentol, Atiport with Bicarbonate
   HCO3- [extracellular] + 5beta-cholestane-3alpha,7alpha,12alpha,24s,25-pentol [cytosol] -> HCO3- [cytosol] + 5beta-cholestane-3alpha,7alpha,12alpha,24s,25-pentol [extracellular]
   Evidence: PMID 9334206 Closed in the default model.

150. MAR01903
   HCO3- [cytosol] + serotonin [extracellular] + S-glutathionyl-ethacrynic acid [cytosol] -> HCO3- [extracellular] + serotonin [cytosol] + S-glutathionyl-ethacrynic acid [extracellular]
   Genes: SLC7A9 or SLCO1A2 or SLCO1B3
   Evidence: PMID 14579113 Closed in the default model.

151. Malonate Transport, Antiport with Bicarbonate
   HCO3- [extracellular] + malonate [cytosol] -> HCO3- [cytosol] + malonate [extracellular]
   Evidence: PMID 3627105 Closed in the default model.

152. MAR01904
   acetylcholine [extracellular] + glutathionyl-leukotriene C4 [cytosol] + HCO3- [cytosol] -> acetylcholine [cytosol] + glutathionyl-leukotriene C4 [extracellular] + HCO3- [extracellular]
   Genes: SLC7A9 or SLCO1A2 or SLCO1B3
   Evidence: PMID 14579113 Closed in the default model.

153. MAR06245
   acetylcholine [cytosol] -> acetylcholine [extracellular]
   Genes: SLC22A2 or SLC22A3 or SLC22A1
   Evidence: PMID 12883891 Closed in the default model.

154. MAR01905
   acetylcholine [extracellular] + HCO3- [cytosol] + S-glutathionyl-2-4-dinitrobenzene [cytosol] -> acetylcholine [cytosol] + HCO3- [extracellular] + S-glutathionyl-2-4-dinitrobenzene [extracellular]
   Genes: SLC7A9 or SLCO1A2 or SLCO1B3
   Evidence: PMID 14579113 Closed in the default model.

155. MAR07681
   3 acetylcholine [cytosol] + 2 ATP [cytosol] + 2 H2O [cytosol] -> 3 acetylcholine [extracellular] + 2 ADP [cytosol] + 2 H+ [cytosol] + 2 Pi [cytosol]
   Genes: SLC18A3 Closed in the default model.

156. MAR01906
   acetylcholine [extracellular] + HCO3- [cytosol] + S-glutathionyl-ethacrynic acid [cytosol] -> acetylcholine [cytosol] + HCO3- [extracellular] + S-glutathionyl-ethacrynic acid [extracellular]
   Genes: SLC7A9 or SLCO1A2 or SLCO1B3
   Evidence: PMID 14579113 Closed in the default model.

157. MAR08363
   acetylcholine [cytosol] -> acetylcholine [nucleus] Closed in the default model.

158. Acetylcholine Secretion via Secretory Vesicle (ATP Driven)
   acetylcholine [cytosol] + ATP [cytosol] + H2O [cytosol] -> acetylcholine [extracellular] + ADP [cytosol] + H+ [cytosol] + Pi [cytosol]
   Genes: SLC18A3
   Evidence: PMID 12827358, 15383652 Closed in the default model.

159. MAR06216
   acetylcholine [extracellular] + GSH [cytosol] + HCO3- [cytosol] -> acetylcholine [cytosol] + GSH [extracellular] + HCO3- [extracellular]
   Genes: SLCO1A2 and SLCO1B3
   Evidence: PMID 14579113 Closed in the default model.

160. Ursodeoxycholic acid 3-sulfate transport via bicarbonate countertransport
   HCO3- [cytosol] + Ursodeoxycholic acid 3-sulfate [extracellular] <-> HCO3- [extracellular] + Ursodeoxycholic acid 3-sulfate [cytosol]
   Genes: SLCO1B3 or SLCO1B1
   Evidence: PMID 19131563

161. Ursodeoxycholic acid 3-sulfate ABC bile acid transporter
   ATP [cytosol] + H2O [cytosol] + Ursodeoxycholic acid 3-sulfate [cytosol] -> ADP [cytosol] + H+ [cytosol] + Pi [cytosol] + Ursodeoxycholic acid 3-sulfate [extracellular]
   Genes: ABCC2 or ABCC3 or ABCG2 or ABCC4
   Evidence: PMID 19131563, 25210150 Closed in the default model.

162. MAR01907
   dopamine [extracellular] + glutathionyl-leukotriene C4 [cytosol] + HCO3- [cytosol] -> dopamine [cytosol] + glutathionyl-leukotriene C4 [extracellular] + HCO3- [extracellular]
   Genes: SLC7A9 or SLCO1A2 or SLCO1B3
   Evidence: PMID 14579113 Closed in the default model.

163. MAR06732
   dopamine [cytosol] -> dopamine [extracellular]
   Genes: SLC22A2 or SLC22A3 or SLC29A4 or SLC22A1
   Evidence: PMID 12883891 Closed in the default model.

Subsystem: Transport reactions